# Selenocompound metabolism - Pectobacterium atrosepticum 21A
KEGG pathway pato00450
Organism: Pectobacterium atrosepticum 21A (Prokaryotes > Bacteria > Enterobacteria > Pectobacterium)
Projected from a reference pathway through KEGG orthologs, so not all of it need apply to this organism.
Class: Metabolism > Metabolism of other amino acids

Reactions
* L-Selenocysteine => L-Alanine + Hydrogen selenide. L-Selenocysteine + Reduced acceptor <=> Hydrogen selenide + L-Alanine + Acceptor (R03599, EC 4.4.1.16). Catalysed by cysteine desulfurase / selenocysteine lyase: sufS (GZ59_27400).
* Selenate => Adenylyl selenate. ATP + Selenate <=> Diphosphate + Adenylyl selenate (R04929, EC 2.7.7.4). Catalysed by sulfate adenylyltransferase subunit 1: cysN (GZ59_35640); sulfate adenylyltransferase subunit 2: cysD (GZ59_35650).
* L-Selenocysteine => L-Selenocystathionine. O-Phosphorylhomoserine + L-Selenocysteine <=> L-Selenocystathionine + Orthophosphate (R04944, EC 2.5.1.48). Catalysed by cystathionine gamma-synthase: GZ59_43240.
* L-Selenocystathionine => Selenohomocysteine. L-Selenocystathionine + H2O <=> Selenohomocysteine + Ammonia + Pyruvate (R04941, EC 4.4.1.13). Catalysed by cysteine-S-conjugate beta-lyase: metC (GZ59_03850).
* Selenohomocysteine => L-Selenomethionine. Selenohomocysteine + 5-Methyltetrahydropteroyltri-L-glutamate <=> L-Selenomethionine + Tetrahydropteroyltri-L-glutamate (R09365, EC 2.1.1.13, 2.1.1.14). Catalysed by 5-methyltetrahydrofolate--homocysteine methyltransferase: metH (GZ59_39860); 5-methyltetrahydropteroyltriglutamate--homocysteine methyltransferase: GZ59_01920, GZ59_31360.
* L-Selenomethionine => Selenomethionyl-tRNA(Met). ATP + L-Selenomethionine + tRNA(Met) <=> AMP + Diphosphate + Selenomethionyl-tRNA(Met) (R04773, EC 6.1.1.10). Catalysed by methionyl-tRNA synthetase: metG (GZ59_14470).
* L-Selenocysteine => L-Selenocystathionine. O-Succinyl-L-homoserine + L-Selenocysteine <=> L-Selenocystathionine + Succinate (R04946, EC 2.5.1.48). Catalysed by cystathionine gamma-synthase: GZ59_43240.
* Selenite => Hydrogen selenide. Hydrogen selenide + 3 NADP+ + 3 H2O <=> Selenite + 3 NADPH + 5 H+ (R03596, EC 1.8.1.9). Catalysed by thioredoxin reductase (NADPH): GZ59_19120.
* Methylselenic acid => Methaneselenol. 2 NADPH + 2 H+ + Methylselenic acid <=> 2 NADP+ + 2 H2O + Methaneselenol (R09372, EC 1.8.1.9). Catalysed by thioredoxin reductase (NADPH): GZ59_19120.
